One subsystem of Path2Models BMID000000142757, a genome-scale metabolic model of Rickettsia prowazekii str. NMRC Madrid E: 27 reactions and 23 genes.
The model assigns no subsystems; reactions are grouped by the KEGG pathway of their KEGG reaction, so a group may be only a fragment of its pathway. Arrows are two-way because the pipeline did not curate directions.

- H(+) + (2S)-2-[5-amino-1-(5-O-phosphonato-beta-D-ribosyl)imidazole-4-carboxamido]succinate + ADP + phosphate <-> ATP + L-aspartate(1-) + 5-amino-1-(5-phosphonato-D-ribosyl)imidazole-4-carboxylate in the intracellular. 1-(5-Phosphoribosyl)-5-amino-4-carboxyimidazole:L-aspartate ligase (ADP-forming) (EC 6.3.2.6), encoded by H374_8730.
- ATP + ADP <-> ATP + ADP in the intracellular. ATP:ADP phosphatransferase (EC 2.4.2.12, 2.7.4.6, 3.6.4.10), encoded by H374_1010.
- thioredoxin + ADP <-> thioredoxin disulfide + H2O + dADP in the intracellular. 2'-Deoxyadenosine 5'-diphosphate:oxidized-thioredoxin 2'-oxidoreductase (EC 1.17.4.1), encoded by H374_5520 or H374_5540.
- ATP + dADP <-> dATP + ADP in the intracellular. ATP:dADP phosphotransferase (EC 2.7.4.6), encoded by H374_1010.
- diphosphate(3-) + DNA <-> dATP + DNA in the intracellular. Deoxyadenosine 5'-triphosphate:DNA deoxynucleotidyltransferase (DNA-directed) (EC 2.7.7.7), encoded by H374_1670 or H374_1750 or H374_2680 or H374_2710 or H374_3150 or H374_6520 or H374_9050 or H374_9230.
- pyruvate + dATP <-> H(+) + dADP + phosphoenolpyruvate in the intracellular. dATP:pyruvate 2-O-phosphotransferase (EC 2.7.1.40), encoded by H374_1010.
- dADP + ADP <-> ATP + dAMP in the intracellular. ATP:dAMP phosphotransferase (EC 2.7.4.11, 2.7.4.3), encoded by H374_4150.
- pyruvate + ATP <-> H(+) + ADP + phosphoenolpyruvate in the intracellular. ATP:pyruvate 2-O-phosphotransferase (EC 2.7.1.40), encoded by H374_1010.
- H(+) + pyruvate + GTP <-> H(+) + GDP(2-) + phosphoenolpyruvate in the intracellular. GTP:pyruvate 2-O-phosphotransferase (EC 2.7.1.40), encoded by H374_1010.
- thioredoxin + GDP(2-) <-> thioredoxin disulfide + H2O + dGDP in the intracellular. 2'-Deoxyguanosine 5'-diphosphate:oxidized-thioredoxin 2'-oxidoreductase (EC 1.17.4.1), encoded by H374_5520 or H374_5540.
- dGDP + ADP <-> ATP + dGMP(2-) in the intracellular. ATP:dGMP phosphotransferase (EC 2.7.4.12, 2.7.4.8), encoded by H374_2810.
- H(+) + ATP + dGDP <-> dGTP(3-) + ADP in the intracellular. ATP:dGDP phosphotransferase (EC 2.7.4.6), encoded by H374_1010.
- diphosphate(3-) + DNA <-> dGTP(3-) + DNA in the intracellular. Deoxyguanosine 5'-triphosphate:DNA deoxynucleotidyltransferase (DNA-directed) (EC 2.7.7.7), encoded by H374_1670 or H374_1750 or H374_2680 or H374_2710 or H374_3150 or H374_6520 or H374_9050 or H374_9230.
- H2O + dGTP(3-) <-> H(+) + triphosphate(4-) + 2'-deoxyguanosine in the intracellular. dGTP triphosphohydrolase (EC 3.1.5.1), encoded by H374_920.
- pyruvate + dGTP(3-) <-> H(+) + dGDP + phosphoenolpyruvate in the intracellular. dGTP:pyruvate 2-O-phosphotransferase (EC 2.7.1.40), encoded by H374_1010.
- H(+) + GMP(3-) + ATP <-> GDP(2-) + ADP in the intracellular. ATP:GMP phosphotransferase (EC 2.7.4.8), encoded by H374_2810.
- A 3'-phosphopolynucleotide + phosphate <-> GDP(2-) + A 3'-phosphopolynucleotide in the intracellular. polyribonucleotide:phosphate guanylyltransferase (EC 2.7.7.8), encoded by H374_5640.
- A 3'-phosphopolynucleotide + phosphate <-> A 3'-phosphopolynucleotide + ADP in the intracellular. polyribonucleotide:phosphate adenylyltransferase (EC 2.7.7.8), encoded by H374_5640.
- ATP + A 3'-phosphopolynucleotide <-> diphosphate(3-) + A 3'-phosphopolynucleotide in the intracellular. ATP:polynucleotide adenylyltransferase (EC 2.7.7.19, 2.7.7.48, 2.7.7.6), encoded by H374_160 or H374_170 or H374_4180 or H374_4830.
- A 3'-phosphopolynucleotide + GTP <-> diphosphate(3-) + A 3'-phosphopolynucleotide in the intracellular. GTP:RNA guanylyltransferase (DNA-directed) (EC 2.7.7.48, 2.7.7.6), encoded by H374_160 or H374_170 or H374_4180 or H374_4830.
- H(+) + GTP + ADP <-> ATP + GDP(2-) in the intracellular. ATP:GDP phosphotransferase (EC 2.7.4.6, 2.7.4.8), encoded by H374_1010.
- AMP + ATP <-> 2 ADP in the intracellular. ATP:AMP phosphotransferase (EC 2.7.4.3), encoded by H374_4150.
- H(+) + ATP + IDP <-> ITP(3-) + ADP in the intracellular. ATP:IDP phosphotransferase (EC 2.7.4.6), encoded by H374_1010.
- 2 H(+) + guanosine 3',5'-bis(diphosphate) + phosphate <-> H(+) + guanosine 3'-diphosphate 5'-triphosphate + H2O in the intracellular. guanosine 3'-diphosphate 5'-triphosphate 5'-phosphohydrolase (EC 3.6.1.11, 3.6.1.40), encoded by H374_7900.
- H(+) + AMP + guanosine 3'-diphosphate 5'-triphosphate <-> ATP + GTP in the intracellular. ATP:GTP 3'-diphosphotransferase (EC 2.7.6.5), encoded by H374_4290.
- dIDP + ATP <-> dITP + ADP in the intracellular. ATP:dIDP phosphotransferase (EC 2.7.4.6), encoded by H374_1010.
- H(+) + 3'-phosphoadenosine-5'-phosphosulfate + ADP <-> adenosine 5'-phosphosulfate + ATP in the intracellular. ATP:adenylylsulfate 3'-phosphotransferase (EC 2.7.1.25), encoded by H374_7850.

Genes: H374_5520, H374_5540, H374_8730, H374_5640, H374_160, H374_170, H374_4180, H374_4830, H374_1670, H374_1750, H374_2680, H374_2710, H374_3150, H374_6520, H374_9050, H374_9230, H374_1010, H374_4150, H374_2810, H374_7900, H374_4290, H374_920, H374_7850

Subsystem: Purine metabolism